One subsystem of C_beijerinckii_791 (DriesClose/Validation-PaRMMoSaHN), a genome-scale metabolic model of an organism or community that the file does not name: 18 reactions and 2 genes.

1. Tryptamine:oxygen oxidoreductase(deaminating)(flavin-containing), EC 1.4.3.4, 1.4.3.9
   H2O + O2 + Tryptamine → H2O2 + NH3 + Indoleacetaldehyde  (cytosol)
   Genes: HFBJIN_13560 or HFBJIN_20860
   KEGG R02173; MetaNetX MNXR104952

2. Tyramine:oxygen oxidoreductase(deaminating)(flavin-containing), EC 1.4.3.4, 1.4.3.9
   H2O + O2 + Tyramine → H2O2 + NH3 + 4-Hydroxyphenylacetaldehyde  (cytosol)
   Genes: HFBJIN_13560 or HFBJIN_20860
   KEGG R02382; MetaNetX MNXR104996

3. Aminoacetone:oxygen oxidoreductase(deaminating)(flavin-containing), EC 1.4.3.4, 1.4.3.9
   H2O + O2 + Aminoacetone → H2O2 + NH3 + 2-Oxopropanal  (cytosol)
   Genes: HFBJIN_13560 or HFBJIN_20860
   KEGG R02529; MetaNetX MNXR95149

4. 4-[(1R)-2-Amino-1-hydroxyethyl]-1,2-benzenediol:oxygen oxidoreductase(deaminating)(flavin-containing), EC 1.4.3.4, 1.4.3.9
   H2O + O2 + Arterenol → H2O2 + NH3 + 3,4-Dihydroxymandelaldehyde  (cytosol)
   Genes: HFBJIN_13560 or HFBJIN_20860
   KEGG R02532; MetaNetX MNXR94988

5. Phenethylamine:oxygen oxidoreductase (deaminating), EC 1.4.3.4, 1.4.3.9
   H2O + O2 + Phenethylamine → H2O2 + NH3 + alpha-Tolualdehyde  (cytosol)
   Genes: HFBJIN_13560 or HFBJIN_20860
   KEGG R02613; MetaNetX MNXR102461

6. 5-Hydroxytryptamine:oxygen oxidoreductase(deaminating)(flavin-containing), EC 1.4.3.4, 1.4.3.9
   H2O + O2 + Serotonin → H2O2 + NH3 + 5-Hydroxyindoleacetaldehyde  (cytosol)
   Genes: HFBJIN_13560 or HFBJIN_20860
   KEGG R02908; MetaNetX MNXR95082

7. 4-[(1R)-1-Hydroxy-2-(methylamino)ethyl]-1,2-benzenediol:oxygen oxidoreductase(deaminating)(flavin-containing), EC 1.4.3.4, 1.4.3.9
   H2O + O2 + L-Adrenaline → H2O2 + Methanamine + 3,4-Dihydroxymandelaldehyde  (cytosol)
   Genes: HFBJIN_13560 or HFBJIN_20860
   KEGG R02919; MetaNetX MNXR107825

8. N-Acetylputrescine:oxygen oxidoreductase(deaminating)(flavin-containing), EC 1.4.3.4, 1.4.3.9
   H2O + O2 + N-Acetylputrescine → H2O2 + NH3 + N4-Acetylaminobutanal  (cytosol)
   Genes: HFBJIN_13560 or HFBJIN_20860
   KEGG R04025; MetaNetX MNXR95900

9. 4-(2-Aminoethyl)-1,2-benzenediol:oxygen oxidoreductase(deaminating)(flavin-containing), EC 1.4.3.4, 1.4.3.9
   H2O + O2 + Dopamine → H2O2 + NH3 + Protocatechuatealdehyde  (cytosol)
   Genes: HFBJIN_13560 or HFBJIN_20860
   KEGG R04300; MetaNetX MNXR94989

10. N-Methylhistamine:oxygen oxidoreductase (deaminating) (copper-containing), EC 1.4.3.4, 1.4.3.9
   H2O + O2 + 3-Methylhistamine → H2O2 + NH3 + Methylimidazoleacetaldehyde  (cytosol)
   Genes: HFBJIN_13560 or HFBJIN_20860
   KEGG R04674; MetaNetX MNXR109037

11. 3-Methoxytyramine:oxygen oxidoreductase (deaminating) (copper-containing), EC 1.4.3.4, 1.4.3.9
   H2O + O2 + 3-Methoxytyramine → H2O2 + NH3 + 3-Methoxy-4-hydroxyphenylacetaldehyde  (cytosol)
   Genes: HFBJIN_13560 or HFBJIN_20860
   KEGG R04890; MetaNetX MNXR94931

12. L-Normetanephrine:oxygen oxidoreductase (deaminating) (copper-containing), EC 1.4.3.4, 1.4.3.9
   H2O + O2 + L-Normetanephrine → H2O2 + NH3 + 3-Methoxy-4-hydroxyphenylglycolaldehyde  (cytosol)
   Genes: HFBJIN_13560 or HFBJIN_20860
   KEGG R04893; MetaNetX MNXR109198

13. L-Metanephrine:oxygen oxidoreductase (deaminating) (flavin-containing), EC 1.4.3.4, 1.4.3.9
   H2O + O2 + L-Metanephrine → H2O2 + Methanamine + 3-Methoxy-4-hydroxyphenylglycolaldehyde  (cytosol)
   Genes: HFBJIN_13560 or HFBJIN_20860
   KEGG R04894; MetaNetX MNXR109199

14. 3-Hydroxykynurenamine:oxygen oxidoreductase(deaminating)(flavin-containing), EC 1.4.3.4, 1.4.3.9
   O2 + 3-Hydroxykynurenamine → H2O2 + NH3 + Quinoline-4,8-diol  (cytosol)
   Genes: HFBJIN_13560 or HFBJIN_20860
   KEGG R04907; MetaNetX MNXR94907

15. 5-Hydroxykynurenamine:oxygen oxidoreductase(deaminating)(flavin-containing), EC 1.4.3.4, 1.4.3.9
   O2 + 5-Hydroxykynurenamine → H2O2 + NH3 + Quinoline-4,6-diol  (cytosol)
   Genes: HFBJIN_13560 or HFBJIN_20860

16. didemethylcitalopram:oxygen oxidoreductase(deaminating)(flavin-containing), EC 1.4.3.4, 1.4.3.9
   H2O + O2 + Didemethylcitalopram → H2O2 + NH3 + Citalopram aldehyde  (cytosol)
   Genes: HFBJIN_13560 or HFBJIN_20860
   KEGG R08348; MetaNetX MNXR97217

17. Citalopram:oxygen oxidoreductase(deaminating)(flavin-containing), EC 1.4.3.4, 1.4.3.9
   H2O + O2 + Citalopram → H2O2 + Citalopram aldehyde + (CH3)2NH  (cytosol)
   Genes: HFBJIN_13560 or HFBJIN_20860
   KEGG R08346; MetaNetX MNXR111897

18. Demethylcitalopram:oxygen oxidoreductase(deaminating)(flavin-containing), EC 1.4.3.4, 1.4.3.9
   H2O + O2 + Demethylcitalopram → H2O2 + Methanamine + Citalopram aldehyde  (cytosol)
   Genes: HFBJIN_13560 or HFBJIN_20860
   KEGG R08347; MetaNetX MNXR111898

Subsystem: L-tryptophan degradation VI (via tryptamine)